Glycine, serine and threonine metabolism in an organism or community that the file does not name
Subsystem of SRR9219813.asm1 (Gibbons-Lab/2021_microbiome_course_data), a genome-scale metabolic model of an organism or community that the file does not name. It holds 7 reactions and 9 genes.
The model file names no subsystems; reactions are grouped by the subsystem or pathway that their identifiers have in BiGG, VMH, KEGG or MetaCyc, so a group may be only a fragment of its pathway.

1. CHOLD3
   Choline + NADP+ => Betaine aldehyde + H+ + NADPH  (cytosol)
   Genes: k141_10_55

2. Betaine-aldehyde dehydrogenase, EC 1.2.1.8
   Betaine aldehyde + H2O + NAD+ => Glycine betaine + 2 H+ + NADH  (cytosol)
   Genes: k141_11_19
   Rhea 15305, 15306; KEGG R02565; MetaNetX MNXR96237

3. L-cysteine, EC 4.2.1.22, 4.4.1.1
   Hydrogen sulfide + L-Serine <=> L-Cysteine + H2O  (cytosol)
   Genes: k141_62_4
   KEGG R00891; MetaNetX MNXR96986

4. Glycine-cleavage complex, EC 1.4.4.2
   Glycine + H+ + Lipoylprotein S2X => S Aminomethyldihydrolipoylprotein CH6NS2X + CO2  (cytosol)
   Genes: k141_47_128 or k141_88_50
   KEGG R03425; MetaNetX MNXR100067

5. 2-Oxobutanoate dehydrogenase, cytosolic
   2-Oxobutanoate + CoA + NAD+ => CO2 + NADH + Propanoyl-CoA  (cytosol)
   Genes: (k141_88_47 and k141_88_48 and k141_88_49) or (k141_88_47 and k141_88_48 and k141_88_49 and k141_88_50)
   Rhea 33223, 33224; MetaNetX MNXR102133

6. Serine racemase, EC 5.1.1.10, 5.1.1.18
   L-Serine <=> D-Serine  (cytosol)
   Genes: k141_10_18
   Rhea 10980, 10981; KEGG R00589; MetaNetX MNXR104348

7. ALAS
   Glycine + H+ + Succinyl-CoA <=> 5-Amino-4-oxopentanoate + CO2 + CoA  (cytosol)

Genes: k141_11_19, k141_10_55, k141_62_4, k141_47_128, k141_88_50, k141_88_47, k141_88_48, k141_88_49, k141_10_18